Inositol phosphate metabolism in Streptomyces albus J1074
Subsystem of KEGG-3 (Salb-GEM), a genome-scale metabolic model of Streptomyces albus J1074. It holds 16 reactions and 14 genes.

1. D-glyceraldehyde-3-phosphate aldose-ketose-isomerase, EC 5.3.1.1
   D-Glyceraldehyde 3-phosphate ⇌ Glycerone phosphate  (system)
   Genes: WP_008406066.1
   Note: Included by getKEGGModelFromOrganism (using HMMs)

2. 2-Deoxy-5-keto-D-gluconic acid 6-phosphate Dihydroxyacetone phosphate-lyase, EC 4.1.2.29
   2-Deoxy-5-keto-D-gluconic acid 6-phosphate ⇌ Glycerone phosphate + 3-Oxopropanoate  (system)
   Genes: WP_003949939.1
   Note: Included by getKEGGModelFromOrganism (using HMMs)

3. 3-Oxopropanoate:NAD+ oxidoreductase (decarboxylating, CoA-acetylating), EC 1.2.1.18, 1.2.1.27
   NAD+ + CoA + 3-Oxopropanoate ⇌ NADH + CO2 + Acetyl-CoA + H+  (system)
   Genes: WP_003948136.1 or WP_015506714.1
   Note: Included by getKEGGModelFromOrganism (using HMMs)

4. 3-Oxopropanoate:NADP+ oxidoreductase (decarboxylating, CoA-acetylating), EC 1.2.1.18
   NADP+ + CoA + 3-Oxopropanoate ⇌ NADPH + CO2 + Acetyl-CoA + H+  (system)
   Genes: WP_003948136.1 or WP_015506714.1
   Note: Included by getKEGGModelFromOrganism (using HMMs)

5. 1D-myo-inositol 1-phosphate phosphohydrolase, EC 3.1.3.25
   H2O + Inositol 1-phosphate → Orthophosphate + myo-Inositol  (system)
   Genes: WP_015506974.1
   Note: Included by getKEGGModelFromOrganism (using HMMs)

6. myo-Inositol:NAD+ 2-oxidoreductase, EC 1.1.1.18
   NAD+ + myo-Inositol ⇌ NADH + H+ + 2,4,6/3,5-Pentahydroxycyclohexanone  (system)
   Genes: WP_003951790.1
   Note: Included by getKEGGModelFromOrganism (using HMMs)

7. 2,4,6/3,5-Pentahydroxycyclohexanone hydro-lyase, EC 4.2.1.44
   2,4,6/3,5-Pentahydroxycyclohexanone ⇌ H2O + 3D-3,5/4-Trihydroxycyclohexane-1,2-dione  (system)
   Genes: WP_003948140.1
   Note: Included by getKEGGModelFromOrganism (using HMMs)

8. 3D-(3,5/4)-trihydroxycyclohexane-1,2-dione acylhydrolase (decyclizing), EC 3.7.1.22
   H2O + 3D-3,5/4-Trihydroxycyclohexane-1,2-dione ⇌ 5-Deoxy-D-glucuronate  (system)
   Genes: WP_003948137.1
   Note: Included by getKEGGModelFromOrganism (using HMMs)

9. 5-deoxy-D-glucuronate aldose-ketose-isomerase, EC 5.3.1.30
   5-Deoxy-D-glucuronate ⇌ 2-Deoxy-5-keto-D-gluconic acid  (system)
   Genes: WP_015507864.1
   Note: Included by getKEGGModelFromOrganism (using HMMs)

10. ATP:5-dehydro-2-deoxy-D-gluconate 6-phosphotransferase, EC 2.7.1.92
   ATP + 2-Deoxy-5-keto-D-gluconic acid ⇌ ADP + 2-Deoxy-5-keto-D-gluconic acid 6-phosphate  (system)
   Genes: WP_015507863.1
   Note: Included by getKEGGModelFromOrganism (using HMMs)

11. scyllo-inositol:NAD+ oxidoreductase, EC 1.1.1.370
   NAD+ + scyllo-Inositol ⇌ NADH + H+ + 2,4,6/3,5-Pentahydroxycyclohexanone  (system)
   Genes: WP_003951790.1
   Note: Included by getKEGGModelFromOrganism (using HMMs)

12. scyllo-inositol:NADP+ oxidoreductase, EC 1.1.1.371, 1.1.1.-
   NADP+ + scyllo-Inositol ⇌ NADPH + H+ + 2,4,6/3,5-Pentahydroxycyclohexanone  (system)
   Genes: WP_015507164.1 or WP_003947772.1
   Note: Included by getKEGGModelFromOrganism (using HMMs)

13. 1D-myo-inositol 4-phosphate phosphohydrolase, EC 3.1.3.25
   H2O + myo-Inositol 4-phosphate ⇌ Orthophosphate + myo-Inositol  (system)
   Genes: WP_015506974.1
   Note: Included by getKEGGModelFromOrganism (using HMMs)

14. 1D-myo-inositol 3-phosphate phosphohydrolase, EC 3.1.3.25
   H2O + 1D-myo-Inositol 3-phosphate ⇌ Orthophosphate + myo-Inositol  (system)
   Genes: WP_015506974.1
   Note: Included by getKEGGModelFromOrganism (using HMMs)

15. 1D-myo-inositol-3-phosphate lyase (isomerizing), EC 5.5.1.4
   D-Glucose 6-phosphate ⇌ 1D-myo-Inositol 3-phosphate  (system)
   Genes: WP_003951965.1 or WP_003949393.1
   Note: Included by getKEGGModelFromOrganism (using HMMs)

16. 1D-chiro-inositol:NAD+ oxidoreductase, EC 1.1.1.369
   NAD+ + 1D-chiro-Inositol ⇌ NADH + H+ + 1-Keto-D-chiro-inositol  (system)
   Genes: WP_003951790.1
   Note: Included by getKEGGModelFromOrganism (using HMMs)